1244529.3 (emmamglass/Bacterial_Pathogens_GENRE_Database): Tryptophan metabolism
Organism: Campylobacter fetus subsp. testudinum Sp3
5 reactions and 9 genes.
The model file names no subsystems; reactions are grouped by the subsystem or pathway that their identifiers have in BiGG, VMH, KEGG or MetaCyc, so a group may be only a fragment of its pathway.
The model names genes by KEGG entries, such as lagg:B0E33_10030. These are probably homologs, not this organism's own genes.

1. Indole Acetamide Hydrolase, EC 3.5.1.4
   Indole-3-acetamide + H2O → Indoleacetate + NH3  (cytosol)
   Genes: lagg:B0E33_10030 or cfp:CR44_08755 or mvq:MYVA_1393 or cad:Curi_c17470

2. 3-Indoleacetonitrile aminohydrolase, EC 3.5.5.1
   3-Indoleacetonitrile + 2 H2O ⇌ NH3 + Indoleacetate  (cytosol)
   Genes: camp:CFT03427_0618

3. Hydorogen-peroxide:hydrogen-peroxide oxidoreductase, EC 1.11.1.21, 1.11.1.6
   2 3-Hydroxyanthranilate + 4 O2 → 2 O2- + Cinnavalininate + 2 H2O2 + 2 H+  (cytosol)
   Genes: cfp:CR44_05280 or camp:CFT03427_1708 or rsa:RSal33209_0845

4. 2-Aminomuconate Aminohydrolase, EC 3.5.99.5
   o-Aminomuconate + H2O → NH3 + 4-Oxalocrotonate  (cytosol)
   Genes: ncb:C0V82_23415

5. R08609, EC 2.5.1.-
   indol → Indoleacetate  (cytosol)